# Sulfur metabolism - Aminobacter sp. NyZ550
KEGG pathway amio00920
Organism: Aminobacter sp. NyZ550 (Prokaryotes > Bacteria > Alphaproteobacteria > Aminobacter)
The steps and any description are KEGG's general ones. This genome's genes are matched to them by orthology.
Only part of this genome's gene assignments is listed here.
Class: Metabolism > Energy metabolism

Cysteine biosynthesis, serine => cysteine (module M00021, complete in this genome):
(1) L-Serine => O-Acetyl-L-serine. L-Serine + Acetyl-CoA <=> O-Acetyl-L-serine + CoA (R00586, EC 2.3.1.30). Catalysed by serine O-acetyltransferase: cysE (N7E70_015590).
(2) O-Acetyl-L-serine + Hydrogen sulfide => L-Cysteine. O-Acetyl-L-serine + Hydrogen sulfide <=> L-Cysteine + Acetate (R00897, EC 2.5.1.47). Catalysed by cysteine synthase: N7E70_005405.

Dimethylsulfoniopropionate (DMSP) degradation, demethylation pathway, DMSP => methanethiol (module M00990, partly present):
(1) S,S-Dimethyl-beta-propiothetin => 3-(Methylthio)propanoate. Reaction R10333.
(2) 3-(Methylthio)propanoate => 3-(Methylthio)propanoyl-CoA. ATP + 3-(Methylthio)propanoate + CoA <=> AMP + Diphosphate + 3-(Methylthio)propanoyl-CoA (R10820, EC 6.2.1.44). Catalysed by 3-(methylthio)propionyl---CoA ligase: N7E70_023720.
(3) 3-(Methylthio)propanoyl-CoA => 3-(Methylthio)acryloyl-CoA. Reaction R11130.
(4) 3-(Methylthio)acryloyl-CoA => Methanethiol + Acetaldehyde. 3-(Methylthio)acryloyl-CoA + 2 H2O <=> Acetaldehyde + Methanethiol + CoA + CO2 (R10936, EC 4.2.1.155). Catalysed by (methylthio)acryloyl-CoA hydratase: N7E70_022240.

Further reactions:
  Sulfate <=> Adenylyl sulfate. ATP + Sulfate <=> Diphosphate + Adenylyl sulfate (R00529, EC 2.7.7.4). Catalysed by bifunctional enzyme CysN/CysC: cysN (N7E70_023685); sulfate adenylyltransferase subunit 2: cysD (N7E70_023690).
  Adenylyl sulfate => 3'-Phosphoadenylyl sulfate. ATP + Adenylyl sulfate <=> ADP + 3'-Phosphoadenylyl sulfate (R00509, EC 2.7.1.25). Catalysed by bifunctional enzyme CysN/CysC: cysN.
  3'-Phosphoadenylyl sulfate => Adenylyl sulfate. 3'-Phosphoadenylyl sulfate + H2O <=> Adenylyl sulfate + Orthophosphate (R00508, EC 3.1.3.7). Catalysed by 3'(2'), 5'-bisphosphate nucleotidase: cysQ (N7E70_023680).
  L-Homoserine => O-Succinyl-L-homoserine. Succinyl-CoA + L-Homoserine <=> CoA + O-Succinyl-L-homoserine (R01777, EC 2.3.1.46). Catalysed by homoserine O-succinyltransferase/O-acetyltransferase: metA (N7E70_008065).

Other genes on the map:
  cysT (N7E70_012815): sulfate/thiosulfate transport system permease protein [K02046]
  cysT (N7E70_013715): sulfate/thiosulfate transport system permease protein [K02046]
  cysP (N7E70_013720): sulfate/thiosulfate transport system substrate-binding protein [K02048]
  tauA (N7E70_025125): taurine transport system substrate-binding protein [K15551]
  tauA (N7E70_029915): taurine transport system substrate-binding protein [K15551]

Modules complete in this genome:
  Cysteine biosynthesis, serine => cysteine (M00021)
